One subsystem of Path2Models BMID000000140796, a genome-scale metabolic model of Synechococcus sp. (strain JA-3-3Ab): 3 reactions and 5 genes.
The model assigns no subsystems; reactions are grouped by the KEGG pathway of their KEGG reaction, so a group may be only a fragment of its pathway. Arrows are two-way because the pipeline did not curate directions.

1. L-tyrosine:2-oxoglutarate aminotransferase, EC 2.6.1.1, 2.6.1.5, 2.6.1.57, 2.6.1.9
   2-oxoglutarate + L-tyrosine zwitterion ⇌ 3-(4-hydroxyphenyl)pyruvate + L-glutamate  (intracellular)
   Genes: CYA_0815 or CYA_1885

2. L-Tyrosine:oxygen oxidoreductase (deaminating), EC 1.4.3.2
   H(+) + H2O + dioxygen + L-tyrosine zwitterion ⇌ H(+) + NH4(+) + 3-(4-hydroxyphenyl)pyruvate + hydrogen peroxide  (intracellular)
   Genes: CYA_0815 or CYA_1885

3. 4-(2-Aminoethyl)-1,2-benzenediol:oxygen oxidoreductase(deaminating)(flavin-containing), EC 1.4.3.21, 1.4.3.4, 1.4.3.6, 1.4.9.2
   H2O + dopamine + dioxygen ⇌ 3,4-dihydroxyphenylacetaldehyde + NH4(+) + hydrogen peroxide  (intracellular)
   Genes: CYA_1346 or MetaCyc_GHFX_43_MONOMER or MetaCyc_GHFX_1338_MONOMER

Genes: CYA_0815, CYA_1885, CYA_1346, MetaCyc_GHFX_43_MONOMER, MetaCyc_GHFX_1338_MONOMER

Subsystem: Isoquinoline alkaloid biosynthesis